One subsystem of S1SBMLmodel (Benjamin-Reyes-S/MitoCore-curation-workflow), a genome-scale metabolic model of Homo sapiens: 11 reactions.

1. ARGtiDF L-arginine transport via diffusion (extracellular to cytosol)
   L-Arginine [external] ⇌ L-Arginine [cytosol]

2. ASPte L-aspartate transport
   L-Aspartate [cytosol] ⇌ L-Aspartate [external]

3. CYStec L-cysteine transport via diffusion (extracellular to cytosol)
   L-Cysteine [external] ⇌ L-Cysteine [cytosol]

4. GLUt MitoCore L-glutamate transport
   L-Glutamate [external] → L-Glutamate [cytosol] Closed in the default model.

5. r2525 L glutamine transport
   L-Glutamine [external] → L-Glutamine [cytosol] Closed in the default model.

6. GLYt2r glycine reversible transport via proton symport
   H [external] + Glycine [external] ⇌ H [cytosol] + Glycine [cytosol]

7. PROt2r L-proline reversible transport via proton symport
   H [external] + L-Proline [external] ⇌ H [cytosol] + L-Proline [cytosol]

8. r2526 L-serine transport
   L-Serine [external] ⇌ L-Serine [cytosol]

9. TYRt L-tyrosine transport
   L-Tyrosine [external] ⇌ L-Tyrosine [cytosol]

10. r2532 L-asparagine transport
   L-Asparagine [external] ⇌ L-Asparagine [cytosol]

11. ALAt2r L-alanine reversible transport via proton symport
   H [external] + L-Alanine [external] ⇌ H [cytosol] + L-Alanine [cytosol]

Subsystem: Boundary conditions - nonessential amino acids